Amino acid metabolism: Valine, Leucine and Isoleucine biosynthesis in an organism or community that the file does not name
Subsystem of MD2 (SystemsBioinformatics/pub-data), a genome-scale metabolic model of an organism or community that the file does not name. It holds 5 reactions and 2 genes.

1. D-erythro-3-methylmalate: NAD oxidoreductase
   Nicotinamide adenine dinucleotide + D-erythro-3-Methylmalate → 2-Oxobutanoate + CO2 + Nicotinamide adenine dinucleotide - reduced  (cytosol)
   Genes: BP1483

2. 3-isopropylmalate dehydrogenase, EC 1.1.1.85
   3-Carboxy-2-hydroxy-4-methylpentanoate + Nicotinamide adenine dinucleotide → 3-Carboxy-4-methyl-2-oxopentanoate + H+ + Nicotinamide adenine dinucleotide - reduced  (cytosol)
   Genes: BP1483

3. Ketol-acid reductoisomerase (2,3-dihydroxy-3-methylbutanoate), EC 1.1.1.383, 1.1.1.86
   (S)-2-Acetolactate + H+ + Nicotinamide adenine dinucleotide phosphate - reduced → (R)-2,3-Dihydroxy-3-methylbutanoate + Nicotinamide adenine dinucleotide phosphate  (cytosol)
   Genes: BP0791

4. Ketol-acid reductoisomerase
   (S)-2-Aceto-2-hydroxybutanoate → (R)-3-Hydroxy-3-methyl-2-oxopentanoate  (cytosol)
   Genes: BP0791

5. Ketol-acid reductoisomerase, (R)-2,3-Dihydroxy-3-methylpentanoate forming
   (R)-3-Hydroxy-3-methyl-2-oxopentanoate + H+ + Nicotinamide adenine dinucleotide phosphate - reduced → (R)-2,3-Dihydroxy-3-methylpentanoate + Nicotinamide adenine dinucleotide phosphate  (cytosol)
   Genes: BP0791

Genes: BP1483, BP0791